One subsystem of Model Exported from COBRA Toolbox (emilpaulitz/PCM), a genome-scale metabolic model of an organism or community that the file does not name: 4 reactions and 10 genes.

1. RuBisCO, EC 4.1.1.39
   O2, oxygen + Ribulose 1,5-bisphosphate + 3 rubisco carboxylation/oxygenation constraint → 2 H+, proton + 3-Phosphoglycerate + 2-Phosphoglycolate  (chloroplast)
   Genes: (ATKyr_1_CG10260 and ATKyr_1_1G59830) or (ATKyr_1_CG10390 and ATKyr_1_1G59830) or (ATKyr_1_CG10510 and ATKyr_1_1G59830) or (ATKyr_1_CG10600 and ATKyr_1_1G59830) or (ATKyr_1_CG10260 and ATKyr_1_5G38010) or (ATKyr_1_CG10260 and ATKyr_1_5G38020) or (ATKyr_1_CG10260 and ATKyr_1_5G38030) or (ATKyr_1_CG10390 and ATKyr_1_5G38010) or (ATKyr_1_CG10390 and ATKyr_1_5G38020) or (ATKyr_1_CG10390 and ATKyr_1_5G38030) or (ATKyr_1_CG10510 and ATKyr_1_5G38010) or (ATKyr_1_CG10510 and ATKyr_1_5G38020) or (ATKyr_1_CG10510 and ATKyr_1_5G38030) or (ATKyr_1_CG10600 and ATKyr_1_5G38010) or (ATKyr_1_CG10600 and ATKyr_1_5G38020) or (ATKyr_1_CG10600 and ATKyr_1_5G38030)

2. 2-phosphoglycolate phosphohydrolase, EC 3.1.3.18
   H2O, water + 2-Phosphoglycolate → Orthophosphate + Glycolate  (chloroplast)
   Genes: ATKyr_1_5G36630

3. D-glycerate:NAD+ 2-oxidoreductase, EC 1.1.1.26, 1.1.1.29, 1.1.1.81
   NADH + Hydroxypyruvate → NAD+ + Glycerate  (chloroplast)
   Note: Imported from aragem model, gpr from Uniprot

4. GCEA kinase, EC 2.7.1.31
   Adenosine 5-triphosphate + Glycerate → Adenosine 5-diphosphate + H+, proton + 3-Phosphoglycerate  (chloroplast)
   Genes: ATKyr_1_1G72540

Subsystem: MetaCyc:photorespiration I